Heme synthesis in Pseudomonas aeruginosa
Subsystem of Pseudomonas_aeruginosa_KBase_DEMETER (hzauzqy/Exogenous-Nutrients), a genome-scale metabolic model of Pseudomonas aeruginosa. It holds 10 reactions and 10 genes.

1. Ferrochelatase, Cytosol (FCLTc)
   Fe2+ + Protoporphyrin → 2 H+ + Protoheme  (cytosol)
   Genes: Pseudomonas_paraeruginosa_ATCC_9027.fna_assembly.RAST.CDS.2812

2. Heme O synthase (HEMEOS), EC 2.5.1.-
   Farnesyl diphosphate + H2O + Protoheme → Heme O + Diphosphate  (cytosol)
   Genes: Pseudomonas_paraeruginosa_ATCC_9027.fna_assembly.RAST.CDS.4605 or Pseudomonas_paraeruginosa_ATCC_9027.fna_assembly.RAST.CDS.3252

3. glutamate-1-semialdehyde aminotransferase (G1SAT), EC 5.4.3.8
   L-Glutamate 1-semialdehyde ⇌ 5-Amino-4-oxopentanoate  (cytosol)
   Genes: Pseudomonas_paraeruginosa_ATCC_9027.fna_assembly.RAST.CDS.1721

4. Porphobilinogen Synthase (PPBNGS), EC 4.2.1.24
   2 5-Amino-4-oxopentanoate → 2 H2O + H+ + Porphobilinogen  (cytosol)
   Genes: Pseudomonas_paraeruginosa_ATCC_9027.fna_assembly.RAST.CDS.864

5. Hydroxymethylbilane Synthase (HMBS), EC 2.5.1.61, 4.3.1.8
   H2O + 4 Porphobilinogen → Hydroxymethylbilane + 4 Ammonium  (cytosol)
   Genes: Pseudomonas_paraeruginosa_ATCC_9027.fna_assembly.RAST.CDS.845

6. Uroporphyrinogen-Iii Synthase (UPP3S), EC 4.2.1.75
   Hydroxymethylbilane → H2O + Uroporphyrinogen III  (cytosol)
   Genes: Pseudomonas_paraeruginosa_ATCC_9027.fna_assembly.RAST.CDS.846

7. Uroporphyrinogen Decarboxylase (Uroporphyrinogen Iii) (UPPDC1), EC 4.1.1.37
   4 H+ + Uroporphyrinogen III → 4 CO2 + Coproporphyrinogen III  (cytosol)
   Genes: Pseudomonas_paraeruginosa_ATCC_9027.fna_assembly.RAST.CDS.996

8. Coproporphyrinogen Oxidase (O2 Required) (CPPPGO), EC 1.3.3.3
   Coproporphyrinogen III + 2 H+ + O2 → 2 CO2 + 2 H2O + Protoporphyrinogen IX  (cytosol)
   Genes: Pseudomonas_paraeruginosa_ATCC_9027.fna_assembly.RAST.CDS.4698

9. precorrin-3A,NADH:oxygen oxidoreductase (20-hydroxylating) (P3Bs)
   2 H+ + NADH + O2 + Precorrin 3 A → H2O + NAD+ + Precorrin 3B  (cytosol)
   Genes: Pseudomonas_paraeruginosa_ATCC_9027.fna_assembly.RAST.CDS.3913

10. uroporphyrinogen decarboxylase (uroporphyrinogen I) (UPPDC2b)
   UroporphyrinogenI + 4 H+ → 4 CO2 + Coproporphyrinogen I  (cytosol)
   Genes: Pseudomonas_paraeruginosa_ATCC_9027.fna_assembly.RAST.CDS.996